Histidine Biosynthesis in [Mannheimia] succiniciproducens MBEL55E
Subsystem of Mannheimia_succiniciproducens_MBEL55E_SEED_model (yw595/SEED), a genome-scale metabolic model of [Mannheimia] succiniciproducens MBEL55E. It holds 9 reactions and 7 genes.

1. 5-Amino-2-oxopentanoate:2-oxoglutarate aminotransferase, EC 2.6.1.9
   2-Oxoglutarate + L-histidinol-phosphate <=> L-Glutamate + imidazole acetol-phosphate  (cytosol)
   Genes: peg.1778

2. L-Histidinol-phosphate phosphohydrolase, EC 3.1.3.15
   H2O + L-histidinol-phosphate => Phosphate + H+ + L-Histidinol  (cytosol)
   Genes: peg.1777

3. L-Histidinol:NAD+ oxidoreductase, EC 1.1.1.23
   NAD + L-Histidinol <=> NADH + H+ + L-Histidinal  (cytosol)
   Genes: peg.1779

4. L-Histidinal:NAD+ oxidoreductase, EC 1.1.1.23
   H2O + NAD + L-Histidinal <=> NADH + 2 H+ + L-Histidine  (cytosol)
   Genes: peg.1779

5. 1-(5-Phospho-D-ribosyl)-ATP:pyrophosphate phosphoribosyl-transferase, EC 2.4.2.17
   ATP + PRPP => PPi + Phosphoribosyl-ATP  (cytosol)
   Genes: peg.1780

6. Phosphoribosyl-ATP pyrophosphohydrolase, EC 3.6.1.31
   H2O + Phosphoribosyl-ATP => PPi + Phosphoribosyl-AMP  (cytosol)
   Genes: peg.1768

7. 1-(5-phospho-D-ribosyl)-AMP 1,6-hydrolase, EC 3.5.4.19
   H2O + Phosphoribosyl-AMP <=> phosphoribosylformiminoaicar-phosphate  (cytosol)
   Genes: peg.1768

8. Imidazole-glycerol-3-phosphate synthase, EC 2.4.2.-, 4.1.3.-, 4.3.2.10
   L-Glutamine + phosphoribulosylformimino-AICAR-phosphate => L-Glutamate + H+ + D-erythro-imidazol-glycerol-phosphate + AICAR  (cytosol)
   Genes: peg.1769 and peg.1772

9. D-erythro-1-(Imidazol-4-yl)glycerol 3-phosphate hydro-lyase, EC 4.2.1.19
   D-erythro-imidazol-glycerol-phosphate => H2O + imidazole acetol-phosphate  (cytosol)
   Genes: peg.1777